Glyoxylate and dicarboxylate metabolism in Clostridium fessum
Subsystem of 2126740.109 (emmamglass/ProbioticsAndWomensHealth), a genome-scale metabolic model of Clostridium fessum. It holds 5 reactions and 10 genes.
The model file names no subsystems; reactions are grouped by the subsystem or pathway that their identifiers have in BiGG, VMH, KEGG or MetaCyc, so a group may be only a fragment of its pathway.
Identifiers like cso:CLS_02700 are KEGG genes, often of other species, which seem to stand in for this genome's matching genes.

reaction | equation | compartment | EC | gene rule | PMID
rxn35247_c: Phosphoglycolate Phosphatase, Glyoxysomal | 2-Phosphoglycolate + H2O → Glycolate + Phosphate | cytosol | 3.1.3.18 | cso:CLS_02700 or lacy:A4V08_06965 or cso:CLS_17480 | -
rxn34231_c: (S)-2-Hydroxy-Acid Oxidase | O2 + Glycolate → Glyoxalate + H2O2 | cytosol | 1.1.3.15 | bprl:CL2_23560 or bts:Btus_1991 | -
rxn18964_c: 2-Keto-4-Hydroxyglutaric Aldolase | 4-Hydroxy-2-oxoglutarate ⇌ Pyruvate + Glyoxalate | cytosol | 4.1.3.16, 4.1.3.42 | gfe:Gferi_08680 | -
rxn33328_c: Nad+ Oxidoreductase | NAD + Formate → NADH + CO2 | cytosol | 1.17.1.9, 1.2.1.2 | seds:AAY24_06910 or plab:C6361_09095 or mff:MFFC18_30690 | -
rxn19763_c: Aminomethyltransferase | NAD + Glycine + Tetrahydrofolate ⇌ NADH + CO2 + NH3 + 5-10-Methylenetetrahydrofolate | cytosol | 1.4.4.2, 1.8.1.4, 2.1.2.10 | csh:Closa_2861 | -

Genes: cso:CLS_02700, lacy:A4V08_06965, cso:CLS_17480, bprl:CL2_23560, bts:Btus_1991, seds:AAY24_06910, plab:C6361_09095, mff:MFFC18_30690, gfe:Gferi_08680, csh:Closa_2861